Pathway: Biotin metabolism - Paenibacillus sp. RUD330
KEGG pathway prud00780
Organism: Paenibacillus sp. RUD330 (Prokaryotes > Bacteria > Bacilli > Paenibacillus)
The steps and any description are KEGG's general ones. This genome's genes are matched to them by orthology.
Only part of this genome's gene assignments is listed here.
Class: Metabolism > Metabolism of cofactors and vitamins

Biotin (vitamin H or vitamin B7) is the essential cofactor of biotin-dependent carboxylases, such as pyruvate carboxylase and acetyl-CoA carboxylase. Mammals cannot synthesize biotin, while in bacteria, fungi, and plants it is synthesized from pimelate thioester through different pathways. In E. coli and many organisms, pimelate thioester is derived from malonyl-ACP. The pathway starts with the methylation to malonyl-ACP methyl ester, followed by the fatty acid chain elongation cycle to form pimeloyl-ACP methyl ester, which is then demethylated to form pimeloyl-ACP. Pimeloyl-ACP is converted to biotin through the final four steps in the biotin bicyclic ring assembly, which are conserved among biotin-producing organisms. In B. subtilis, biotin is derived from pimeloyl-ACP formed by oxidative cleavage of long-chain acyl-ACPs. Some bacteria synthesize biotin from pimeloyl-CoA derived from pimelate. Biotin is covalently attached to biotin-dependent carboxylase by biotin protein ligase, also known as holocarboxylase synthase in mammals, to form an active holocarboxylase. After degradation of the biotinylated carboxylase into biocytin, it is further degraded by biotinidase to release free biotin, which is recycled in holocarboxylase synthesis. Biotin is catabolized by beta-oxidation of the valeric acid side chain or oxidation of sulfur in the heterocyclic ring.

Reactions:
  Malonyl-[acp] methyl ester => 3-Ketoglutaryl-[acp] methyl ester. Malonyl-[acp] methyl ester + Malonyl-[acyl-carrier protein] <=> 3-Ketoglutaryl-[acp] methyl ester + CO2 + Acyl-carrier protein (R10115, EC 2.3.1.179). Catalysed by 3-oxoacyl-[acyl-carrier-protein] synthase II: fabF (CIC07_24430).
  Glutaryl-[acp] methyl ester => 3-Ketopimeloyl-[acp] methyl ester. Glutaryl-[acp] methyl ester + Malonyl-[acyl-carrier protein] <=> 3-Ketopimeloyl-[acp] methyl ester + CO2 + Acyl-carrier protein (R10119, EC 2.3.1.179). Catalysed by 3-oxoacyl-[acyl-carrier-protein] synthase II: fabF.
  Dethiobiotin => Biotin. Dethiobiotin + Sulfur donor + 2 S-Adenosyl-L-methionine + 2 e- + 2 H+ <=> Biotin + 2 L-Methionine + 2 5'-Deoxyadenosine (R01078, EC 2.8.1.6). Catalysed by biotin synthase: bioB (CIC07_03835).
